One subsystem of KBase model GCF_000020205.1, a genome-scale metabolic model of Ralstonia pickettii 12J: 14 reactions and 15 genes.
The model file names no subsystems; reactions are grouped by the subsystem or pathway that their identifiers have in BiGG, VMH, KEGG or MetaCyc, so a group may be only a fragment of its pathway.

1. ATP:D-ribose 5-phosphotransferase, EC 2.7.1.15
   ATP + D-Ribose <=> ADP + H+ + ribose-5-phosphate  (cytosol)
   Genes: RPIC_RS04315
   KEGG R01051

2. D-ribose-5-phosphate aldose-ketose-isomerase, EC 5.3.1.6
   ribose-5-phosphate <=> D-Ribulose5-phosphate  (cytosol)
   Genes: RPIC_RS05350
   KEGG R01056

3. D-Ribulose-5-phosphate 3-epimerase, EC 5.1.3.1
   D-Ribulose5-phosphate <=> D-Xylulose5-phosphate  (cytosol)
   Genes: RPIC_RS15410
   KEGG R01529

4. Sedoheptulose-7-phosphate:D-glyceraldehyde-3-phosphate glycolaldehyde transferase, EC 2.2.1.1
   Glyceraldehyde3-phosphate + Sedoheptulose7-phosphate <=> ribose-5-phosphate + D-Xylulose5-phosphate  (cytosol)
   Genes: RPIC_RS14720
   KEGG R01641

5. ATP:D-ribose-5-phosphate diphosphotransferase, EC 2.7.6.1
   ATP + ribose-5-phosphate <=> AMP + H+ + PRPP  (cytosol)
   Genes: RPIC_RS08400 and RPIC_RS01215 and RPIC_RS21665
   KEGG R01049

6. ATP:2-dehydro-3-deoxy-D-gluconate 6-phosphotransferase, EC 2.7.1.178, 2.7.1.45
   ATP + 2-keto-3-deoxygluconate <=> ADP + H+ + 2-Keto-3-deoxy-6-phosphogluconate  (cytosol)
   Genes: RPIC_RS20785
   KEGG R01541

7. 2-dehydro-3-deoxy-D-gluconate-6-phosphate D-glyceraldehyde-3-phosphate-lyase, EC 4.1.2.-, 4.1.2.14
   2-Keto-3-deoxy-6-phosphogluconate <=> Pyruvate + Glyceraldehyde3-phosphate  (cytosol)
   Genes: RPIC_RS20755
   KEGG R05605

8. sedoheptulose-7-phosphate:D-glyceraldehyde-3-phosphate glyceronetransferase, EC 2.2.1.2
   Glyceraldehyde3-phosphate + Sedoheptulose7-phosphate <=> D-fructose-6-phosphate + D-Erythrose4-phosphate  (cytosol)
   Genes: RPIC_RS05345
   KEGG R08575

9. Deoxyribokinase, EC 2.7.1.15
   ADP + H+ + deoxyribose-5-phosphate <=> ATP + Thyminose  (cytosol)
   Genes: RPIC_RS04315
   KEGG R02750

10. beta-D-Glucose-6-phosphate:NADP+ 1-oxoreductase, EC 1.1.1.49
   NADP + beta-D-Glucose 6-phosphate <=> NADPH + H+ + 6-phospho-D-glucono-1-5-lactone  (cytosol)
   Genes: RPIC_RS24045
   KEGG R02736

11. 6-Phospho-D-glucono-1,5-lactone lactonohydrolase, EC 3.1.1.31
   H2O + 6-phospho-D-glucono-1-5-lactone => H+ + 6-Phospho-D-gluconate  (cytosol)
   Genes: RPIC_RS24040
   KEGG R02035

12. 6-Phospho-D-gluconate hydro-lyase(2-dehydro-3-deoxy-6-phospho-D-gluconate-forming), EC 4.2.1.12
   6-Phospho-D-gluconate => H2O + 2-Keto-3-deoxy-6-phosphogluconate  (cytosol)
   Genes: RPIC_RS24050
   KEGG R02036

13. ATP:D-Gluconate 6-phosphotransferase, EC 2.7.1.12
   ATP + GLCN <=> ADP + H+ + 6-Phospho-D-gluconate  (cytosol)
   Genes: RPIC_RS01550
   KEGG R01737

14. D-Glucono-1,5-lactone lactonohydrolase, EC 3.1.1.17
   H2O + Gluconolactone => H+ + GLCN  (cytosol)
   Genes: RPIC_RS20010
   KEGG R01519

Subsystem: Pentose phosphate pathway